Model Exported from COBRA Toolbox (hongzhonglu/yeast_GEM_multi_omics_analysis): Transport [c, er]
Organism: Saccharomyces cerevisiae S288C
27 reactions and 3 genes.

1. 1D-myo-inositol 1-phosphate transport
   1D-myo-inositol 1-phosphate (s_0127) ⇌ 1D-myo-inositol 1-phosphate (s_0126)  (cytoplasm)

2. ADP transport
   ADP (s_0394) ⇌ ADP (s_0395)  (cytoplasm)

3. ATP transport
   ATP (s_0434) ⇌ ATP (s_0435)  (cytoplasm)

4. CO2 transport
   carbon dioxide (s_0456) ⇌ carbon dioxide (s_0457)  (cytoplasm)

5. coenzyme A transport
   coenzyme A (s_0529) ⇌ coenzyme A (s_0530)  (cytoplasm)

6. dolichol phosphate transport
   dolichyl phosphate (s_0645) ⇌ dolichyl phosphate (s_0646)  (cytoplasm)

7. ergosta-5,6,22,24,(28)-tetraen-3beta-ol transport
   ergosta-5,7,22,24(28)-tetraen-3beta-ol (s_0662) ⇌ ergosta-5,7,22,24(28)-tetraen-3beta-ol (s_0663)  (cytoplasm)

8. ergosterol transport
   ergosterol (s_0667) ⇌ ergosterol (s_0666)  (cytoplasm)

9. H+ diffusion
   H+ (s_0794) ⇌ H+ (s_0795)  (cytoplasm)

10. hexacosanoyl-CoA transport
   hexacosanoyl-CoA (s_0816) ⇌ hexacosanoyl-CoA (s_0817)  (cytoplasm)

11. mannan transport
   mannan (s_1107) ⇌ mannan (s_1108)  (cytoplasm)

12. NADP(+) transport
   NADP(+) (s_1207) ⇌ NADP(+) (s_1208)  (cytoplasm)

13. NADPH transport
   NADPH (s_1212) ⇌ NADPH (s_1213)  (cytoplasm)

14. O2 transport
   oxygen (s_1275) ⇌ oxygen (s_1276)  (cytoplasm)

15. palmitoyl-CoA transport
   palmitoyl-CoA (s_1302) ⇌ palmitoyl-CoA (s_1303)  (cytoplasm)

16. squalene transport
   squalene (s_1447) ⇌ squalene (s_1448)  (cytoplasm)

17. squalene-2,3-epoxide transport
   (S)-2,3-epoxysqualene (s_0038) ⇌ (S)-2,3-epoxysqualene (s_0037)  (cytoplasm)

18. tetracosanoyl-CoA transport
   tetracosanoyl-CoA (s_1479) ⇌ tetracosanoyl-CoA (s_1480)  (cytoplasm)

19. water diffusion
   H2O (s_0803) ⇌ H2O (s_0804)  (cytoplasm)
   Genes: AQY2 or AQY1

20. long-chain base transport
   long-chain base backbone (s_3726) → long-chain base backbone (s_3727)  (cytoplasm)
   Note: pseudo-reaction part of the SLIMEr formalism (PR #112); units in mg/gDWh

21. long-chain base phosphate transport
   long-chain base phosphate backbone (s_3728) → long-chain base phosphate backbone (s_3729)  (cytoplasm)
   Note: pseudo-reaction part of the SLIMEr formalism (PR #112); units in mg/gDWh

22. Manganese-transporting ATPase 1 (EC 3.6.3.-)
   ATP + H2O + Mn(2+) ⇌ ADP + H+ + phosphate + Mn(2+)  (cytoplasm)
   Genes: SPF1
   Note: added after new annotation (PR #142)

23. acetate transport
   acetate (s_0362) ⇌ acetate (s_0363)  (cytoplasm)

24. O-phosphoethanolamine transport
   H+ (s_0794) + O-phosphoethanolamine (s_1239) ⇌ H+ (s_0795) + O-phosphoethanolamine (s_1240)  (cytoplasm)

25. UMP transport
   UMP (s_1545) ⇌ UMP (s_3781)  (cytoplasm)

26. glutathione transport
   glutathione (s_0750) ⇌ glutathione (s_3831)  (cytoplasm)

27. UDP-D-glucose transport
   UDP-D-glucose (s_1543) ⇌ UDP-D-glucose (s_4015)  (cytoplasm)